Path2Models BMID000000141677: Fatty acid biosynthesis
Organism: Azotobacter vinelandii (strain DJ / ATCC BAA-1303)
42 reactions and 20 genes.
The model assigns no subsystems; reactions are grouped by the KEGG pathway of their KEGG reaction, so a group may be only a fragment of its pathway. Arrows are two-way because the pipeline did not curate directions.

- H(+) + NADH(2-) + (2E)-Octadecenoyl-[acp] <-> Octadecanoyl-[acyl-carrier protein] + NAD(+) in the intracellular. R07765 (EC 1.3.1.93), encoded by Avin_29690 or Avin_44040.
- H(+) + NADH(2-) + trans-Hexadec-2-enoyl-[acp] <-> NAD(+) + palmitoyl-[acyl-carrier protein] in the intracellular. Hexadecanoyl-[acyl-carrier protein]:malonyl-CoA C-acyltransferase(decarboxylating, oxoacyl- and enoyl-reducing) (EC 1.3.1.9, 2.3.1.86), encoded by Avin_29690 or Avin_44040.
- CO(2) + 3-Oxostearoyl-[acp] + holo-[acyl-carrier protein] <-> carboxyacetyl-[acyl-carrier protein] + palmitoyl-[acyl-carrier protein] in the intracellular. R07762 (EC 2.3.1.179, 2.3.1.199, 2.3.1.41), encoded by Avin_14940 or Avin_29060.
- H(+) + trans-Hexadec-2-enoyl-[acp] + NADPH <-> NADP(+) + palmitoyl-[acyl-carrier protein] in the intracellular. Hexadecanoyl-[acyl-carrier protein:malonyl-CoA C-acyltransferase(decarboxylating, oxoacyl- and enoyl-reducing and thioester-hydrolysing) (EC 1.3.1.10, 2.3.1.85), encoded by Avin_29690 or Avin_44040.
- H(+) + 3-Oxostearoyl-[acp] + NADPH <-> 3-Hydroxyoctadecanoyl-[acp] + NADP(+) in the intracellular. R07763 (EC 1.1.1.100), encoded by Avin_06560 or Avin_13430 or Avin_14920 or Avin_16730.
- H2O + (2E)-Octadecenoyl-[acp] <-> 3-Hydroxyoctadecanoyl-[acp] in the intracellular. R07764 (EC 4.2.1.134), encoded by Avin_38880.
- H(+) + 3-oxopalmitoyl-[acyl-carrier protein] + NADPH <-> (3R)-3-Hydroxypalmitoyl-[acyl-carrier protein] + NADP(+) in the intracellular. (3R)-3-Hydroxypalmitoyl-[acyl-carrier-protein]:NADP+ oxidoreductase (EC 1.1.1.100, 2.3.1.85, 2.3.1.86), encoded by Avin_06560 or Avin_13430 or Avin_14920 or Avin_16730.
- H2O + trans-Hexadec-2-enoyl-[acp] <-> (3R)-3-Hydroxypalmitoyl-[acyl-carrier protein] in the intracellular. (3R)-3-Hydroxypalmitoyl-[acyl-carrier-protein] hydro-lyase (EC 2.3.1.85, 2.3.1.86, 4.2.1.59, 4.2.1.61), encoded by Avin_29050 or Avin_38880.
- H(+) + 3-Oxotetradecanoyl-[acp] + NADPH <-> (3R)-3-Hydroxytetradecanoyl-[acyl-carrier protein] + NADP(+) in the intracellular. (3R)-3-Hydroxytetradecanoyl-[acyl-carrier-protein]:NADP+ oxidoreductase (EC 1.1.1.100, 2.3.1.85, 2.3.1.86), encoded by Avin_06560 or Avin_13430 or Avin_14920 or Avin_16730.
- H2O + trans-Tetradec-2-enoyl-[acp] <-> (3R)-3-Hydroxytetradecanoyl-[acyl-carrier protein] in the intracellular. (3R)-3-Hydroxypalmitoyl-[acyl-carrier-protein] hydro-lyase (EC 2.3.1.85, 2.3.1.86, 4.2.1.59, 4.2.1.61), encoded by Avin_29050 or Avin_38880.
- H(+) + 3-Oxododecanoyl-[acp] + NADPH <-> (R)-3-Hydroxydodecanoyl-[acp] + NADP(+) in the intracellular. (3R)-3-Hydroxydodecanoyl-[acyl-carrier-protein]:NADP+ oxidoreductase (EC 1.1.1.100, 2.3.1.85, 2.3.1.86), encoded by Avin_06560 or Avin_13430 or Avin_14920 or Avin_16730.
- H2O + trans-Dodec-2-enoyl-[acp] <-> (R)-3-Hydroxydodecanoyl-[acp] in the intracellular. (3R)-3-Hydroxybutanoyl-[acyl-carrier-protein] hydro-lyase (EC 2.3.1.85, 2.3.1.86, 4.2.1.58, 4.2.1.59, 4.2.1.60, 4.2.1.61), encoded by Avin_29050 or Avin_38880.
- H(+) + 3-Oxodecanoyl-[acp] + NADPH <-> (3R)-3-Hydroxydecanoyl-[acyl-carrier protein] + NADP(+) in the intracellular. (3R)-3-Hydroxydecanoyl-[acyl-carrier-protein]:NADP+ oxidoreductase (EC 1.1.1.100, 2.3.1.85, 2.3.1.86), encoded by Avin_06560 or Avin_13430 or Avin_14920 or Avin_16730.
- H2O + trans-Dec-2-enoyl-[acp] <-> (3R)-3-Hydroxydecanoyl-[acyl-carrier protein] in the intracellular. (3R)-3-Hydroxybutanoyl-[acyl-carrier-protein] hydro-lyase (EC 2.3.1.85, 2.3.1.86, 4.2.1.58, 4.2.1.59, 4.2.1.60, 4.2.1.61), encoded by Avin_29050 or Avin_38880.
- H(+) + 3-Oxooctanoyl-[acp] + NADPH <-> (3R)-3-Hydroxyoctanoyl-[acyl-carrier protein] + NADP(+) in the intracellular. (3R)-3-Hydroxyoctanoyl-[acyl-carrier-protein]:NADP+ oxidoreductase (EC 1.1.1.100, 2.3.1.85, 2.3.1.86), encoded by Avin_06560 or Avin_13430 or Avin_14920 or Avin_16730.
- H2O + trans-Oct-2-enoyl-[acp] <-> (3R)-3-Hydroxyoctanoyl-[acyl-carrier protein] in the intracellular. (3R)-3-Hydroxybutanoyl-[acyl-carrier-protein] hydro-lyase (EC 2.3.1.85, 2.3.1.86, 4.2.1.58, 4.2.1.59, 4.2.1.61), encoded by Avin_29050 or Avin_38880.
- H(+) + 3-Oxohexanoyl-[acp] + NADPH <-> (R)-3-Hydroxyhexanoyl-[acp] + NADP(+) in the intracellular. (3R)-3-Hydroxyhexanoyl-[acyl-carrier-protein]:NADP+ oxidoreductase (EC 1.1.1.100, 2.3.1.85, 2.3.1.86), encoded by Avin_06560 or Avin_13430 or Avin_14920 or Avin_16730.
- H2O + trans-Hex-2-enoyl-[acp] <-> (R)-3-Hydroxyhexanoyl-[acp] in the intracellular. (3R)-3-Hydroxybutanoyl-[acyl-carrier-protein] hydro-lyase (EC 2.3.1.85, 2.3.1.86, 4.2.1.58, 4.2.1.59), encoded by Avin_29050 or Avin_38880.
- H(+) + acetoacetyl-[acyl-carrier protein] + NADPH <-> NADP(+) + (3R)-3-Hydroxybutanoyl-[acyl-carrier protein] in the intracellular. (3R)-3-Hydroxybutanoyl-[acyl-carrier protein]:NADP+ oxidoreductase (EC 1.1.1.100, 2.3.1.85, 2.3.1.86), encoded by Avin_06560 or Avin_13430 or Avin_14920 or Avin_16730.
- H2O + But-2-enoyl-[acyl-carrier protein] <-> (3R)-3-Hydroxybutanoyl-[acyl-carrier protein] in the intracellular. (3R)-3-Hydroxybutanoyl-[acyl-carrier-protein] hydro-lyase (EC 4.2.1.58, 4.2.1.59), encoded by Avin_29050 or Avin_38880.
- H(+) + trans-Tetradec-2-enoyl-[acp] + NADPH <-> NADP(+) + myristoyl-[acyl-carrier protein] in the intracellular. Tetradecanoyl-[acyl-carrier protein]:malonyl-CoA C-acyltransferase(decarboxylating, oxoacyl- and enoyl-reducing and thioester-hydrolysing) (EC 1.3.1.10, 2.3.1.85), encoded by Avin_29690 or Avin_44040.
- CO(2) + 3-oxopalmitoyl-[acyl-carrier protein] + holo-[acyl-carrier protein] <-> carboxyacetyl-[acyl-carrier protein] + myristoyl-[acyl-carrier protein] in the intracellular. Tetradecanoyl-[acyl-carrier protein]:malonyl-[acyl-carrier-protein] C-acyltransferase (decarboxylating) (EC 2.3.1.179, 2.3.1.180, 2.3.1.41, 2.3.1.85, 2.3.1.86), encoded by Avin_14940 or Avin_29060.
- CO(2) + 3-Oxotetradecanoyl-[acp] + holo-[acyl-carrier protein] <-> carboxyacetyl-[acyl-carrier protein] + a dodecanoyl-[acp] in the intracellular. dodecanoyl-[acyl-carrier-protein]:malonyl-[acyl-carrier-protein] C-acyltransferase (decarboxylating) (EC 2.3.1.179, 2.3.1.180, 2.3.1.41, 2.3.1.85, 2.3.1.86), encoded by Avin_14940 or Avin_29060.
- H(+) + NADH(2-) + trans-Dodec-2-enoyl-[acp] <-> a dodecanoyl-[acp] + NAD(+) in the intracellular. Dodecanoyl-[acyl-carrier protein]:malonyl-CoA C-acyltransferase(decarboxylating, oxoacyl- and enoyl-reducing) (EC 1.3.1.9, 2.3.1.86), encoded by Avin_29690 or Avin_44040.
- H(+) + trans-Dodec-2-enoyl-[acp] + NADPH <-> NADP(+) + a dodecanoyl-[acp] in the intracellular. Dodecanoyl-[acyl-carrier protein]: malonyl-CoA C-acyltransferase(decarboxylating, oxoacyl- and enoyl-reducing and thioester-hydrolysing) (EC 1.3.1.10, 2.3.1.85), encoded by Avin_29690 or Avin_44040.
- H(+) + trans-Dec-2-enoyl-[acp] + NADPH <-> decanoyl-[acyl-carrier protein] + NADP(+) in the intracellular. Decanoyl-[acyl-carrier protein]:malonyl-CoA C-acyltransferase(decarboxylating, oxoacyl- and enoyl-reducing and thioester-hydrolysing) (EC 1.3.1.10, 2.3.1.85), encoded by Avin_29690 or Avin_44040.
- CO(2) + 3-Oxododecanoyl-[acp] + holo-[acyl-carrier protein] <-> decanoyl-[acyl-carrier protein] + carboxyacetyl-[acyl-carrier protein] in the intracellular. Decanoyl-[acyl-carrier protein]:malonyl-[acyl-carrier-protein] C-acyltransferase (decarboxylating) (EC 2.3.1.179, 2.3.1.180, 2.3.1.41, 2.3.1.85, 2.3.1.86), encoded by Avin_14940 or Avin_29060.
- H(+) + NADH(2-) + trans-Dec-2-enoyl-[acp] <-> decanoyl-[acyl-carrier protein] + NAD(+) in the intracellular. Decanoyl-[acyl-carrier protein]:malonyl-CoA C-acyltransferase(decarboxylating, oxoacyl- and enoyl-reducing) (EC 1.3.1.9, 2.3.1.86), encoded by Avin_29690 or Avin_44040.
- H(+) + NADH(2-) + trans-Tetradec-2-enoyl-[acp] <-> myristoyl-[acyl-carrier protein] + NAD(+) in the intracellular. Tetradecanoyl-[acyl-carrier protein]:malonyl-CoA C-acyltransferase(decarboxylating, oxoacyl- and enoyl-reducing) (EC 1.3.1.9, 2.3.1.86), encoded by Avin_29690 or Avin_44040.
- H(+) + NADH(2-) + trans-Oct-2-enoyl-[acp] <-> NAD(+) + octanoyl-[acyl-carrier protein] in the intracellular. Octanoyl-[acyl-carrier protein]:malonyl-CoA C-acyltransferase(decarboxylating, oxoacyl- and enoyl-reducing) (EC 1.3.1.9, 2.3.1.86), encoded by Avin_29690 or Avin_44040.
- H(+) + NADH(2-) + trans-Hex-2-enoyl-[acp] <-> Hexanoyl-[acp] + NAD(+) in the intracellular. Hexanoyl-[acyl-carrier protein]:malonyl-CoA C-acyltransferase(decarboxylating, oxoacyl- and enoyl-reducing) (EC 1.3.1.9, 2.3.1.86), encoded by Avin_29690 or Avin_44040.
- CO(2) + 3-Oxooctanoyl-[acp] + holo-[acyl-carrier protein] <-> carboxyacetyl-[acyl-carrier protein] + Hexanoyl-[acp] in the intracellular. hexanoyl-[acyl-carrier protein]:malonyl-[acyl-carrier-protein] C-acyltransferase (decarboxylating) (EC 2.3.1.179, 2.3.1.180, 2.3.1.41, 2.3.1.85, 2.3.1.86), encoded by Avin_14940 or Avin_29060.
- H(+) + trans-Hex-2-enoyl-[acp] + NADPH <-> Hexanoyl-[acp] + NADP(+) in the intracellular. Hexanoyl-[acyl-carrier protein]:oxoacyl- and enoyl-reducing and thioester-hydrolysing) (EC 1.3.1.10, 2.3.1.85), encoded by Avin_29690 or Avin_44040.
- H(+) + trans-Oct-2-enoyl-[acp] + NADPH <-> NADP(+) + octanoyl-[acyl-carrier protein] in the intracellular. Octanoyl-[acyl-carrier protein]:malonyl-CoA C-acyltransferase(decarboxylating, oxoacyl- and enoyl-reducing and thioester-hydrolysing) (EC 1.3.1.10, 2.3.1.85), encoded by Avin_29690 or Avin_44040.
- H(+) + But-2-enoyl-[acyl-carrier protein] + NADPH <-> Butyryl-[acp] + NADP(+) in the intracellular. Butyryl-[acyl-carrier protein]:malonyl-CoA C-acyltransferase(decarboxylating, oxoacyl- and enoyl-reducing and thioester-hydrolysing) (EC 1.3.1.10), encoded by Avin_29690 or Avin_44040.
- CO(2) + 3-Oxohexanoyl-[acp] + holo-[acyl-carrier protein] <-> carboxyacetyl-[acyl-carrier protein] + Butyryl-[acp] in the intracellular. butyryl-[acyl-carrier protein]:malonyl-[acyl-carrier-protein] C-acyltransferase (decarboxylating) (EC 2.3.1.179, 2.3.1.180, 2.3.1.41, 2.3.1.85, 2.3.1.86), encoded by Avin_14940 or Avin_29060.
- H(+) + NADH(2-) + But-2-enoyl-[acyl-carrier protein] <-> Butyryl-[acp] + NAD(+) in the intracellular. Butyryl-[acyl-carrier protein]:malonyl-CoA C-acyltransferase(decarboxylating, oxoacyl- and enoyl-reducing) (EC 1.3.1.9, 2.3.1.86), encoded by Avin_29690 or Avin_44040.
- CO(2) + 3-Oxodecanoyl-[acp] + holo-[acyl-carrier protein] <-> carboxyacetyl-[acyl-carrier protein] + octanoyl-[acyl-carrier protein] in the intracellular. Octanoyl-[acyl-carrier protein]:malonyl-[acyl-carrier-protein] C-acyltransferase (decarboxylating) (EC 2.3.1.179, 2.3.1.180, 2.3.1.41, 2.3.1.85, 2.3.1.86), encoded by Avin_14940 or Avin_29060.
- CoA + carboxyacetyl-[acyl-carrier protein] <-> malonyl-CoA(5-) + holo-[acyl-carrier protein] in the intracellular. Malonyl-CoA:[acyl-carrier-protein] S-malonyltransferase (EC 2.3.1.0, 2.3.1.39, 2.3.1.85, 2.3.1.86), encoded by Avin_14910 or Avin_10340.
- acetyl-[acyl-carrier protein] + carboxyacetyl-[acyl-carrier protein] <-> acetoacetyl-[acyl-carrier protein] + CO(2) + holo-[acyl-carrier protein] in the intracellular. Acyl-[acyl-carrier-protein]:malonyl-[acyl-carrier-protein] C-acyltransferase (decarboxylating) (EC 2.3.1.179, 2.3.1.180, 2.3.1.41, 2.3.1.85, 2.3.1.86), encoded by Avin_29060 or Avin_14940.
- H(+) + malonyl-CoA(5-) + ADP + phosphate <-> acetyl-CoA(4-) + ATP + bicarbonate in the intracellular. Acetyl-CoA:carbon-dioxide ligase (ADP-forming) (EC 6.4.1.2), encoded by Avin_06950 or Avin_06960 or Avin_34190 or Avin_38830.
- diphosphate(3-) + AMP + palmitoyl-CoA <-> palmitate + CoA + ATP in the intracellular. Palmitate:CoA ligase (AMP-forming) (EC 6.2.1.12, 6.2.1.3), encoded by Avin_30140 or MetaCyc_GJ0M_1744_MONOMER or MetaCyc_GJ0M_2532_MONOMER or MetaCyc_GJ0M_3013_MONOMER.